AGORA2 Escherichia coli KTE123: Bile acid metabolism
Organism: Escherichia coli KTE123
6 reactions and 2 genes.

reaction | equation | compartment | EC | gene rule | PMID
7AHSDH: 7-alpha-hydroxysteroid dehydrogenase | Cholate + Nicotinamide adenine dinucleotide <-> 3alpha,12alpha-Dihydroxy-7-oxo-5beta-cholanate + proton + Nicotinamide adenine dinucleotide - reduced | cytosol | - | - | -
7AHSDHepp: 7-alpha hydroxysteroid dehydrogenase, NAD+ dependent, cholate specific, periplasmatic | Cholate [periplasm] + Nicotinamide adenine dinucleotide [cytosol] <-> 3alpha,12alpha-Dihydroxy-7-oxo-5beta-cholanate [periplasm] + proton [cytosol] + Nicotinamide adenine dinucleotide - reduced [cytosol] | several | - | - | -
CDCA7aHSDHepp: 7-alpha hydroxysteroid dehydrogenase, NAD+ dependent, chenodeoxycholate specific, periplasmatic | chenodeoxycholate [periplasm] + Nicotinamide adenine dinucleotide [cytosol] <-> 7-Dehydrochenodeoxycholate [periplasm] + proton [cytosol] + Nicotinamide adenine dinucleotide - reduced [cytosol] | several | - | - | -
GDCABSHepp: Glycodeoxycholate hydrolysis by bile salt hydrolase (EC 3.5.1.24), periplasmatic | Glycodeoxycholic Acid + Water -> deoxycholic acid + Glycine + proton | periplasm | - | - | -
HC01459OR: rxn03289 | 3alpha,7alpha,12alpha,24-Tetrahydroxy-5beta-cholestanoyl-CoA + Nicotinamide adenine dinucleotide <-> 3alpha,7alpha,12alpha-trihydroxy-24-oxo-5beta-cholestan-26-oyl-CoA(4-) + proton + Nicotinamide adenine dinucleotide - reduced | cytosol | - | A1YA_RS16760 or A1YA_RS01930 | -
TDCABSHepp: Taurodeoxycholate hydrolysis by bile salt hydrolase (EC 3.5.1.24), periplasmatic | Water + Taurodeoxycholic acid -> deoxycholic acid + Taurine | periplasm | - | - | -